A KEGG organism pathway
Organism: Streptococcus pneumoniae SPN034183 (serotype 3) (Prokaryotes > Bacteria > Bacilli > Streptococcus)
Derived from the reference map by orthology, which does not show that the pathway is active here.

Reactions:
* Choline => Choline phosphate. ATP + Choline <=> ADP + Choline phosphate (R01021, EC 2.7.1.32). Catalysed by choline kinase: SPN034183_11340.
* Choline phosphate => CDP-choline. CTP + Choline phosphate <=> Diphosphate + CDP-choline (R01890, EC 2.7.7.15). Catalysed by choline-phosphate cytidylyltransferase: licC (SPN034183_11320).
* CDP-choline + (FucNAc4N)1 (GalNAc)2 (Glc)1 (Rib-ol)1 (P)1 (PP-Und)1 => (Cho)1 (FucNAc4N)1 (GalNAc)2 (Glc)1 (Rib-ol)1 (P)2 (PP-Und)1. CDP-choline + G13199 <=> CMP + G13200 (R12821, EC 2.7.8.-). Catalysed by lipopolysaccharide cholinephosphotransferase: SPN034183_11380.
* (Cho)1 (FucNAc4N)1 (GalNAc)2 (Glc)1 (Rib-ol)1 (P)2 (PP-Und)1 + CDP-choline => (Cho)2 (FucNAc4N)1 (GalNAc)2 (Glc)1 (Rib-ol)1 (P)3 (PP-Und)1. CDP-choline + G13200 <=> CMP + G13201 (R12822, EC 2.7.8.-). Catalysed by teichoic acid cholinephosphotransferase: SPN034183_11390.
* (Cho)2 (FucNAc4N)1 (GalNAc)2 (Glc)1 (Rib-ol)1 (P)3 (PP-Und)1 => (Cho)4 (FucNAc4N)2 (GalNAc)4 (Glc)2 (Rib-ol)2 (*)1 (P)6 (PP-Und)1. n G13201 <=> (n-1) di-trans,poly-cis-Undecaprenyl diphosphate + G13202 (R12823, EC 2.4.1.-). Catalysed by teichoic acid polymerase: SPN034183_11950.
* alpha-Glc-DAG + (Cho)4 (FucNAc4N)2 (GalNAc)4 (Glc)2 (Rib-ol)2 (*)1 (P)6 (PP-Und)1 => (Cho)4 (DAG)1 (FucNAc4N)2 (GalNAc)4 (Glc)3 (Rib-ol)2 (*)1 (P)6. G13202 + alpha-Glc-DAG <=> G13203 + di-trans,poly-cis-Undecaprenyl diphosphate (R12905). Catalysed by lipoteichoic acid ligase: SPN034183_16670.
* di-trans,poly-cis-Undecaprenyl diphosphate => di-trans,poly-cis-Undecaprenyl phosphate. di-trans,poly-cis-Undecaprenyl diphosphate + H2O <=> di-trans,poly-cis-Undecaprenyl phosphate + Orthophosphate (R05627, EC 3.6.1.27). Catalysed by undecaprenyl-diphosphatase: bacA (SPN034183_04450).
* D-Alanine + (DAG)1 (Glc)2 (GlcNAc)1 (Gro)2 (*)1 (P)2 => (Ala)1 (DAG)1 (Glc)2 (GlcNAc)1 (Gro)2 (*)1 (P)2. ATP + D-Alanine + G13185 <=> AMP + Diphosphate + G13186 (R12812, EC 6.1.1.13). Catalysed by D-alanine--poly(phosphoribitol) ligase subunit 1: dltA (SPN034183_19240); membrane protein involved in D-alanine export: dltB (SPN034183_19230); D-alanine transfer protein: dltD (SPN034183_19210); D-alanine--poly(phosphoribitol) ligase subunit 2: dltC (SPN034183_19220).
* D-Alanine + (DAG)1 (Gal)2 (Glc)1 (Gro)2 (*)1 (P)2 => (Ala)1 (DAG)1 (Gal)2 (Glc)1 (Gro)2 (*)1 (P)2. ATP + D-Alanine + G13192 <=> AMP + Diphosphate + G13193 (R12904, EC 6.1.1.13). Catalysed by D-alanine--poly(phosphoribitol) ligase subunit 1: dltA; membrane protein involved in D-alanine export: dltB; D-alanine transfer protein: dltD; D-alanine--poly(phosphoribitol) ligase subunit 2: dltC.
* di-trans,poly-cis-Undecaprenyl phosphate + UDP-AATGal => (FucNAc4N)1 (PP-Und)1. UDP-AATGal + di-trans,poly-cis-Undecaprenyl phosphate <=> G13195 + UMP (R12816, EC 2.7.8.-). Catalysed by AATGal transferase: SPN034183_16140.
* UDP-D-glucose + (FucNAc4N)1 (PP-Und)1 => (FucNAc4N)1 (Glc)1 (PP-Und)1. UDP-D-glucose + G13195 <=> UDP + G13196 (R12817, EC 2.4.1.-). Catalysed by teichoic acid beta-1,3-glucosyltransferase: SPN034183_01340.
* CDP-ribitol + (FucNAc4N)1 (Glc)1 (PP-Und)1 => (FucNAc4N)1 (Glc)1 (Rib-ol)1 (P)1 (PP-Und)1. CDP-ribitol + G13196 <=> CMP + G13197 (R12818). Catalysed by teichoic acid ribitol-phosphate transferase: SPN034183_11980.
* UDP-N-acetyl-D-galactosamine + (FucNAc4N)1 (Glc)1 (Rib-ol)1 (P)1 (PP-Und)1 => (FucNAc4N)1 (GalNAc)1 (Glc)1 (Rib-ol)1 (P)1 (PP-Und)1. UDP-N-acetyl-D-galactosamine + G13197 <=> UDP + G13198 (R12819, EC 2.4.1.-). Catalysed by teichoic acid N-acetylgalactosaminyltransferase: SPN034183_11960.
* UDP-N-acetyl-D-galactosamine + (FucNAc4N)1 (GalNAc)1 (Glc)1 (Rib-ol)1 (P)1 (PP-Und)1 => (FucNAc4N)1 (GalNAc)2 (Glc)1 (Rib-ol)1 (P)1 (PP-Und)1. UDP-N-acetyl-D-galactosamine + G13198 <=> UDP + G13199 (R12820, EC 2.4.1.-). Catalysed by teichoic acid N-acetylgalactosaminyltransferase: SPN034183_11970.
* D-Alanine + alpha-Glycosylated WTA => (Ala)1 (Glc)1 (GlcNAc)1 (Gro)2 (ManNAc)1 (*)1 (P)2 (PP-Und)1. ATP + D-Alanine + alpha-Glycosylated WTA <=> AMP + Diphosphate + G13180 (R12863, EC 6.1.1.13). Catalysed by D-alanine--poly(phosphoribitol) ligase subunit 1: dltA; membrane protein involved in D-alanine export: dltB; D-alanine transfer protein: dltD; D-alanine--poly(phosphoribitol) ligase subunit 2: dltC.
* D-Alanine + beta-Glycosylated WTA => (Ala)1 (Glc)1 (GlcNAc)1 (Gro)1 (ManNAc)1 (Rib-ol)2 (*)1 (P)3 (PP-Und)1. ATP + D-Alanine + beta-Glycosylated WTA <=> AMP + Diphosphate + G13171 (R12867, EC 6.1.1.13). Catalysed by D-alanine--poly(phosphoribitol) ligase subunit 1: dltA; membrane protein involved in D-alanine export: dltB; D-alanine transfer protein: dltD; D-alanine--poly(phosphoribitol) ligase subunit 2: dltC.
* D-Alanine + alpha-O-GlcNAcylated WTA => (Ala)1 (GlcNAc)2 (Gro)2 (ManNAc)1 (Rib-ol)1 (*)1 (P)3 (PP-Und)1. ATP + D-Alanine + alpha-O-GlcNAcylated WTA <=> AMP + Diphosphate + G13175 (R12871, EC 6.1.1.13). Catalysed by D-alanine--poly(phosphoribitol) ligase subunit 1: dltA; membrane protein involved in D-alanine export: dltB; D-alanine transfer protein: dltD; D-alanine--poly(phosphoribitol) ligase subunit 2: dltC.
* D-Alanine + beta-O-GlcNAcylated WTA => (Ala)1 (GlcNAc)2 (Gro)2 (ManNAc)1 (Rib-ol)1 (*)1 (P)3 (PP-Und)1. ATP + D-Alanine + beta-O-GlcNAcylated WTA <=> AMP + Diphosphate + G13177 (R12873, EC 6.1.1.13). Catalysed by D-alanine--poly(phosphoribitol) ligase subunit 1: dltA; membrane protein involved in D-alanine export: dltB; D-alanine transfer protein: dltD; D-alanine--poly(phosphoribitol) ligase subunit 2: dltC.
* D-Alanine + (GlcNAc)2 (Gro)2 (ManNAc)1 (Rib-ol)1 (*)1 (P)3 (PP-Und)1 => (Ala)1 (GlcNAc)2 (Gro)2 (ManNAc)1 (Rib-ol)1 (*)1 (P)3 (PP-Und)1. ATP + D-Alanine + G13178 <=> AMP + Diphosphate + G13179 (R12875, EC 6.1.1.13). Catalysed by D-alanine--poly(phosphoribitol) ligase subunit 1: dltA; membrane protein involved in D-alanine export: dltB; D-alanine transfer protein: dltD; D-alanine--poly(phosphoribitol) ligase subunit 2: dltC.
* UDP-N-acetyl-alpha-D-glucosamine => UDP-2-acetamido-4-dehydro-2,6-dideoxyglucose. UDP-N-acetyl-alpha-D-glucosamine <=> UDP-2-acetamido-4-dehydro-2,6-dideoxyglucose + H2O (R10266, EC 4.2.1.135). Catalysed by UDP-N-acetylglucosamine 4,6-dehydratase: SPN034183_01350.
* UDP-2-acetamido-4-dehydro-2,6-dideoxyglucose => UDP-AATGal. UDP-2-acetamido-4-dehydro-2,6-dideoxyglucose + L-Glutamate <=> UDP-AATGal + 2-Oxoglutarate (R12906, EC 2.6.1.-). Catalysed by UDP-4-amino-4,6-dideoxy-N-acetyl-beta-L-altrosamine / UDP-2-acetamido-4-dehydro-2,6-dideoxyglucose transaminase: SPN034183_16130.
* UDP-D-glucose + 1,2-Diacyl-sn-glycerol => alpha-Glc-DAG. UDP-D-glucose + 1,2-Diacyl-sn-glycerol <=> UDP + alpha-Glc-DAG (R12902, EC 2.4.1.337). Catalysed by 1,2-diacylglycerol 3-alpha-glucosyltransferase: SPN034183_09870.
* UDP-D-galactose + alpha-Glc-DAG => GalGlc-DAG. UDP-D-galactose + alpha-Glc-DAG <=> UDP + GalGlc-DAG (R12903, EC 2.4.1.-). Catalysed by 1,2-diacylglycerol-3-alpha-glucose alpha-1,2-galactosyltransferase: SPN034183_09860.

Other genes on the map:
* SPN034183_11990: cell envelope-related transcriptional attenuator domain protein [K01005; EC 2.7.8.-]
* SPN034183_17140: LytR family regulatory protein [K01005; EC 2.7.8.-]

This pathway is Teichoic acid biosynthesis - Streptococcus pneumoniae SPN034183 (serotype 3).
KEGG pathway spnu00552
Class: Metabolism > Glycan biosynthesis and metabolism
